model_updatedBiggDatabase (BioSystemsUM/bit-analysis): genome-scale metabolic model of an organism or community that the file does not name
File model_Sthermophilus_random1_restrictive.xml in the GitHub repository BioSystemsUM/bit-analysis.

The model has 632 reactions, 803 metabolites and 305 genes. Metabolites by compartment: cytosol 664, periplasm 61, extracellular space 35, chloroplast 35, mitochondria 8.
The model file names no subsystems; reactions are grouped by the subsystem or pathway that their identifiers have in BiGG, VMH, KEGG or MetaCyc, so a group may be only a fragment of its pathway.

Subsystems (reactions, genes):
- Reactions with no subsystem: 545, 283
- Transport: 87, 22